A KEGG organism pathway
Organism: Shewanella baltica OS678 (Prokaryotes > Bacteria > other Gammaproteobacteria > Shewanella)
Genes are placed on KEGG's reference pathway by orthology. The organism may not use every step.

## Reaction sequence 1 (genes listed for only part of it)
1. L-Glutamate => 4-Aminobutanoate. Reaction R00261. No gene is listed for this step.
2. 4-Aminobutanoate <=> Succinate semialdehyde. 4-Aminobutanoate + 2-Oxoglutarate <=> Succinate semialdehyde + L-Glutamate (R01648, EC 2.6.1.19). Catalysed by 4-aminobutyrate aminotransferase / (S)-3-amino-2-methylpropionate transaminase / 5-aminovalerate transaminase: Sbal678_1235.
3. Succinate semialdehyde => Succinate. Succinate semialdehyde + NAD+ + H2O <=> Succinate + NADH + H+ (R00713, EC 1.2.1.16). Catalysed by succinate-semialdehyde dehydrogenase / glutarate-semialdehyde dehydrogenase: Sbal678_1044, Sbal678_1234. Alternatively: Succinate semialdehyde + NADP+ + H2O <=> Succinate + NADPH + H+ (R00714, EC 1.2.1.16, 1.2.1.79). Catalysed by succinate-semialdehyde dehydrogenase / glutarate-semialdehyde dehydrogenase: Sbal678_1044, Sbal678_1234.

## Further reactions
* Acetyl-CoA <=> Acetoacetyl-CoA. 2 Acetyl-CoA <=> CoA + Acetoacetyl-CoA (R00238, EC 2.3.1.9). Catalysed by acetyl-CoA C-acetyltransferase: Sbal678_1562.
* (S)-3-Hydroxy-3-methylglutaryl-CoA => Acetoacetate + Acetyl-CoA. (S)-3-Hydroxy-3-methylglutaryl-CoA <=> Acetyl-CoA + Acetoacetate (R01360, EC 4.1.3.4). Catalysed by hydroxymethylglutaryl-CoA lyase: Sbal678_2987.
* Acetoacetate <=> Acetoacetyl-CoA. Succinyl-CoA + Acetoacetate <=> Succinate + Acetoacetyl-CoA (R00410, EC 2.8.3.5). Catalysed by 3-oxoacid CoA-transferase subunit A: Sbal678_2988; 3-oxoacid CoA-transferase subunit B: Sbal678_2989.
* Succinate <=> Fumarate. Quinone + Succinate <=> Hydroquinone + Fumarate (R02164, EC 1.3.5.1). Catalysed by succinate dehydrogenase flavoprotein subunit: Sbal678_0658, Sbal678_4109; succinate dehydrogenase flavoprotein subunit: Sbal678_2633; succinate dehydrogenase iron-sulfur subunit: Sbal678_2632; succinate dehydrogenase cytochrome b subunit: Sbal678_2635; succinate dehydrogenase membrane anchor subunit: Sbal678_2634; succinate dehydrogenase iron-sulfur subunit: Sbal678_0657, Sbal678_4108; succinate dehydrogenase subunit C: Sbal678_4111, Sbal678_0659, Sbal678_4110.
* Fumarate <=> Succinate. Succinate + 2 Ferricytochrome c <=> Fumarate + 2 Ferrocytochrome c (R13137, EC 1.3.2.4). Catalysed by fumarate reductase (cytochrome): Sbal678_3651.
* Pyruvate => Acetyl-CoA. Acetyl-CoA + Formate <=> CoA + Pyruvate (R00212, EC 2.3.1.54). Catalysed by formate C-acetyltransferase: Sbal678_2774.
* Pyruvate => (S)-2-Acetolactate. (S)-2-Acetolactate + CO2 <=> 2 Pyruvate (R00226, EC 2.2.1.6). Catalysed by acetolactate synthase I/II/III large subunit: Sbal678_2491, Sbal678_4161; acetolactate synthase I/III small subunit: Sbal678_2492; acetolactate synthase II small subunit: Sbal678_4160.
* Butanal => Butanoyl-CoA. Butanal + CoA + NAD+ <=> Butanoyl-CoA + NADH + H+ (R01172, EC 1.2.1.10). Catalysed by acetaldehyde dehydrogenase / alcohol dehydrogenase: Sbal678_1994.
* Crotonoyl-CoA => Butanoyl-CoA. Butanoyl-CoA + NAD+ <=> Crotonoyl-CoA + NADH + H+ (R01171, EC 1.3.1.44). Catalysed by enoyl-[acyl-carrier protein] reductase / trans-2-enoyl-CoA reductase (NAD+): Sbal678_1673.
* Crotonoyl-CoA <=> (S)-3-Hydroxybutanoyl-CoA. (S)-3-Hydroxybutanoyl-CoA <=> Crotonoyl-CoA + H2O (R03026, EC 4.2.1.17). Catalysed by 3-hydroxyacyl-CoA dehydrogenase / enoyl-CoA hydratase / 3-hydroxybutyryl-CoA epimerase: Sbal678_2864; 3-hydroxyacyl-CoA dehydrogenase / enoyl-CoA hydratase / 3-hydroxybutyryl-CoA epimerase / enoyl-CoA isomerase: Sbal678_0020.
* (S)-3-Hydroxybutanoyl-CoA <=> Acetoacetyl-CoA. (S)-3-Hydroxybutanoyl-CoA + NAD+ <=> Acetoacetyl-CoA + NADH + H+ (R01975, EC 1.1.1.35). Catalysed by 3-hydroxyacyl-CoA dehydrogenase / enoyl-CoA hydratase / 3-hydroxybutyryl-CoA epimerase: Sbal678_2864; 3-hydroxyacyl-CoA dehydrogenase / enoyl-CoA hydratase / 3-hydroxybutyryl-CoA epimerase / enoyl-CoA isomerase: Sbal678_0020.
* (S)-3-Hydroxybutanoyl-CoA <=> (R)-3-Hydroxybutanoyl-CoA (R03276, EC 5.1.2.3). Catalysed by 3-hydroxyacyl-CoA dehydrogenase / enoyl-CoA hydratase / 3-hydroxybutyryl-CoA epimerase: Sbal678_2864; 3-hydroxyacyl-CoA dehydrogenase / enoyl-CoA hydratase / 3-hydroxybutyryl-CoA epimerase / enoyl-CoA isomerase: Sbal678_0020.
* Glutaconyl-1-CoA => Crotonoyl-CoA. Glutaconyl-1-CoA <=> Crotonoyl-CoA + CO2 (R03028, EC 1.3.8.6, 7.2.4.5). Catalysed by carboxybiotin decarboxylase: Sbal678_1156.

## Compounds on the reference map, across all species
Pyruvate; Acetyl-CoA; L-Glutamate; 2-Oxoglutarate; Succinate; Succinyl-CoA; Fumarate; Methanol; Butanoyl-CoA; Acetoacetate; Acetone; Succinate semialdehyde; Butanoic acid; Acetoacetyl-CoA; 4-Aminobutanoate; (S)-3-Hydroxy-3-methylglutaryl-CoA; (R)-Malate; Diacetyl; (R)-Acetoin; Crotonoyl-CoA; 4-Hydroxybutanoic acid; (R)-3-Hydroxybutanoate; (S)-3-Hydroxybutanoyl-CoA; Maleic acid; Butanal; (S)-Acetoin; Propan-2-ol; Vinylacetyl-CoA; Glutaconyl-1-CoA; Butanoylphosphate; 2-Hydroxyglutarate; (R,R)-Butane-2,3-diol; (S,S)-Butane-2,3-diol; 2-Hydroxyglutaryl-CoA; (R)-3-Hydroxybutanoyl-CoA; (R)-3-((R)-3-Hydroxybutanoyloxy)butanoate; (S)-2-Acetolactate; 1-Butanol; Poly-beta-hydroxybutyrate; 3-Butynoate; 3-Butyn-1-al; 3-Butyn-1-ol; 4-Hydroxybutyryl-CoA; Methyl acetate; meso-2,3-Butanediol; Propane; Butane

Name of this pathway: Butanoate metabolism - Shewanella baltica OS678
KEGG pathway sbt00650
Class: Metabolism > Carbohydrate metabolism

## Related pathways
* Glycolysis / Gluconeogenesis; Citrate cycle (TCA cycle); Alanine, aspartate and glutamate metabolism; Arginine and proline metabolism; Pyruvate metabolism; Vitamin B6 metabolism
